BH (cumbof/muODE): LNT-DEGRADATION
Organism: an organism or community that the file does not name
9 reactions and 4 genes.

reaction | equation | compartment | EC | gene rule | PMID
rxn05598_c0: ATP phosphohydrolase (disaccharide-importing) | H2O [cytosol] + ATP [cytosol] + LACT [extracellular space] => Phosphate [cytosol] + H+ [cytosol] + ADP [cytosol] + LACT [cytosol] | several | 3.6.3.18 | CP136423_1_1830 or CP136423_1_212 or CP136423_1_424 | -
rxn05608_c0: ATP phosphohydrolase (disaccharide-importing) | H2O [cytosol] + ATP [cytosol] + Amylotriose [extracellular space] => Phosphate [cytosol] + H+ [cytosol] + ADP [cytosol] + Amylotriose [cytosol] | several | 7.5.2.1 | CP136423_1_1830 or CP136423_1_212 or CP136423_1_424 | -
rxn10833_c0: ATP phosphohydrolase (disaccharide-importing) | H2O [cytosol] + ATP [cytosol] + Maltoheptaose [extracellular space] => Phosphate [cytosol] + H+ [cytosol] + ADP [cytosol] + Maltoheptaose [cytosol] | several | 7.5.2.2 | CP136423_1_1830 or CP136423_1_212 or CP136423_1_424 | -
rxn10839_c0: ATP phosphohydrolase (disaccharide-importing) | H2O [cytosol] + ATP [cytosol] + TRHL [extracellular space] => Phosphate [cytosol] + H+ [cytosol] + ADP [cytosol] + TRHL [cytosol] | several | 3.6.3.18 | CP136423_1_1830 or CP136423_1_212 or CP136423_1_424 | -
rxn18552_c0: ATP phosphohydrolase (disaccharide-importing) | H2O [cytosol] + ATP [cytosol] + Stachyose [extracellular space] => Phosphate [cytosol] + H+ [cytosol] + ADP [cytosol] + Stachyose [cytosol] | several | 3.6.3.18 | CP136423_1_1830 or CP136423_1_212 or CP136423_1_424 | -
rxn90005_c0: ATP phosphohydrolase (lbeta-lactose importing) | H2O [cytosol] + ATP [cytosol] + beta-Lactose [extracellular space] => Phosphate [cytosol] + H+ [cytosol] + ADP [cytosol] + beta-Lactose [cytosol] | several | 7.5.2.2 | CP136423_1_1830 or CP136423_1_212 or CP136423_1_424 | -
rxn90009_c0: Lacto-N-biose ABC transporter | H2O [cytosol] + ATP [cytosol] + Lacto-N-biose [extracellular space] => Phosphate [cytosol] + H+ [cytosol] + ADP [cytosol] + Lacto-N-biose [cytosol] | several | 7.5.2.2 | CP136423_1_1830 or CP136423_1_212 or CP136423_1_424 | -
rxn03634_c0: beta-D-Galactopyranosyl-(13)-N-acetyl-D-hexosamine:phosphate galactosyltransferase | Phosphate + Lacto-N-biose => D-Galactose 1-phosphate + N-Acetyl-D-glucosamine | cytosol | 2.4.1.211 | CP136423_1_1379 | -
rxn15537_c0: beta-D-galactopyranosyl-(1->3)-N-acetyl-D-hexosamine:phosphate galactosyltransferase | Phosphate + Lacto-N-biose => D-Galactose 1-phosphate + N-Acetyl-beta-D-glucosamine | cytosol | 2.4.1.211 | CP136423_1_1379 | -